Metabolic pathways - Deinococcus sp. AJ005 (part 4 of 7)
KEGG pathway dein01100
Organism: Deinococcus sp. AJ005 (Prokaryotes > Bacteria > Deinococcota > Deinococcus)
Projected from a reference pathway through KEGG orthologs, so not all of it need apply to this organism.

Shikimate pathway, phosphoenolpyruvate + erythrose-4P => chorismate (module M00022, partly present)
Step 7: 5-O-(1-Carboxyvinyl)-3-phosphoshikimate <=> Chorismate. 5-O-(1-Carboxyvinyl)-3-phosphoshikimate <=> Chorismate + Orthophosphate (R01714, EC 4.2.3.5). Catalysed by chorismate synthase: aroC (DAAJ005_13395).

De novo pyrimidine biosynthesis, glutamine (+ PRPP) => UMP (module M00051, partly present)
Step 1: L-Glutamine <=> Carbamoyl phosphate. 2 ATP + L-Glutamine + HCO3- + H2O <=> 2 ADP + Orthophosphate + L-Glutamate + Carbamoyl phosphate (R00575, EC 6.3.5.5). Catalysed by carbamoyl-phosphate synthase large subunit: carB (DAAJ005_14910); carbamoyl-phosphate synthase small subunit: carA (DAAJ005_04260).
Step 2: Carbamoyl phosphate <=> N-Carbamoyl-L-aspartate. Carbamoyl phosphate + L-Aspartate <=> Orthophosphate + N-Carbamoyl-L-aspartate (R01397, EC 2.1.3.2). Catalysed by aspartate carbamoyltransferase catalytic subunit: DAAJ005_02985.
Step 3: N-Carbamoyl-L-aspartate <=> (S)-Dihydroorotate. (S)-Dihydroorotate + H2O <=> N-Carbamoyl-L-aspartate (R01993, EC 3.5.2.3). Catalysed by dihydroorotase: DAAJ005_02995.
Step 4: (S)-Dihydroorotate <=> Orotate. (S)-Dihydroorotate + Quinone <=> Orotate + Hydroquinone (R01868, EC 1.3.5.2). Catalysed by dihydroorotate dehydrogenase: DAAJ005_12945.
Step 5: Orotate + 5-Phospho-alpha-D-ribose 1-diphosphate <=> Orotidine 5'-phosphate. Orotidine 5'-phosphate + Diphosphate <=> Orotate + 5-Phospho-alpha-D-ribose 1-diphosphate (R01870, EC 2.4.2.10). Catalysed by orotate phosphoribosyltransferase: pyrE (DAAJ005_11120).
Step 6: Orotidine 5'-phosphate <=> UMP. Orotidine 5'-phosphate <=> UMP + CO2 (R00965, EC 4.1.1.23). Catalysed by orotidine-5'-phosphate decarboxylase: pyrF (DAAJ005_17440).

Lysine biosynthesis, succinyl-DAP pathway, aspartate => lysine (module M00016, partly present)
Step 1: L-Aspartate <=> 4-Phospho-L-aspartate. Reaction R00480 (DAAJ005_11725), as in step 1 of module M00018.
Step 2: 4-Phospho-L-aspartate <=> L-Aspartate 4-semialdehyde. Reaction R02291 (DAAJ005_16625), as in step 2 of module M00018.
Step 3: L-Aspartate 4-semialdehyde <=> (2S,4S)-4-Hydroxy-2,3,4,5-tetrahydrodipicolinate. L-Aspartate 4-semialdehyde + Pyruvate <=> (2S,4S)-4-Hydroxy-2,3,4,5-tetrahydrodipicolinate + H2O (R10147, EC 4.3.3.7). Catalysed by 4-hydroxy-tetrahydrodipicolinate synthase: DAAJ005_09595.
Step 4: (2S,4S)-4-Hydroxy-2,3,4,5-tetrahydrodipicolinate <=> 2,3,4,5-Tetrahydrodipicolinate. Reaction R04198 or R04199. No gene is listed for this step.
Step 5: 2,3,4,5-Tetrahydrodipicolinate <=> N-Succinyl-2-L-amino-6-oxoheptanedioate. Reaction R04365. No gene is listed for this step.
Step 6: N-Succinyl-2-L-amino-6-oxoheptanedioate <=> N-Succinyl-LL-2,6-diaminoheptanedioate. N-Succinyl-LL-2,6-diaminoheptanedioate + 2-Oxoglutarate <=> N-Succinyl-2-L-amino-6-oxoheptanedioate + L-Glutamate (R04475, EC 2.6.1.17). Catalysed by N-succinyldiaminopimelate aminotransferase: DAAJ005_18100.
Step 7: N-Succinyl-LL-2,6-diaminoheptanedioate <=> LL-2,6-Diaminoheptanedioate. Reaction R02734. No gene is listed for this step.
Step 8: LL-2,6-Diaminoheptanedioate <=> meso-2,6-Diaminoheptanedioate. Reaction R02735. No gene is listed for this step.
Step 9: meso-2,6-Diaminoheptanedioate <=> L-Lysine. meso-2,6-Diaminoheptanedioate <=> L-Lysine + CO2 (R00451, EC 4.1.1.20). Catalysed by diaminopimelate decarboxylase: lysA (DAAJ005_07535).

Purine degradation, xanthine => urea (module M00546, partly present)
Step 1: Xanthine <=> Urate. Reaction R02103 (DAAJ005_13520, DAAJ005_13525, DAAJ005_00715, xdhB, DAAJ005_13530), as in step 7 of module M00958.
Step 2: Urate <=> 5-Hydroxyisourate. Urate + Oxygen + H2O <=> 5-Hydroxyisourate + Hydrogen peroxide (R02106, EC 1.7.3.3). Catalysed by urate oxidase: pucL (DAAJ005_13635).
Step 3: 5-Hydroxyisourate <=> 5-Hydroxy-2-oxo-4-ureido-2,5-dihydro-1H-imidazole-5-carboxylate. 5-Hydroxyisourate + H2O <=> 5-Hydroxy-2-oxo-4-ureido-2,5-dihydro-1H-imidazole-5-carboxylate (R06601, EC 3.5.2.17). Catalysed by 5-hydroxyisourate hydrolase: uraH (DAAJ005_13640).
Step 4: 5-Hydroxy-2-oxo-4-ureido-2,5-dihydro-1H-imidazole-5-carboxylate <=> (S)-Allantoin. 5-Hydroxy-2-oxo-4-ureido-2,5-dihydro-1H-imidazole-5-carboxylate <=> (S)-Allantoin + CO2 (R06604, EC 4.1.1.97). Catalysed by 2-oxo-4-hydroxy-4-carboxy-5-ureidoimidazoline decarboxylase: uraD (DAAJ005_13630).
Step 5: (S)-Allantoin <=> Allantoate. (S)-Allantoin + H2O <=> Allantoate (R02425, EC 3.5.2.5). Catalysed by allantoinase: DAAJ005_17840.
Step 6: Allantoate <=> Urea. Reaction R02422. No gene is listed for this step.

Trehalose biosynthesis, D-glucose-1P => trehalose (module M00565, partly present)
Step 1: D-Glucose 1-phosphate <=> ADP-glucose. ATP + D-Glucose 1-phosphate <=> Diphosphate + ADP-glucose (R00948, EC 2.7.7.27). Catalysed by glucose-1-phosphate adenylyltransferase: glgC (DAAJ005_13880).
Step 2: ADP-glucose <=> Amylose. ADP-glucose + Amylose <=> ADP + Amylose (R02421, EC 2.4.1.21). Catalysed by starch synthase: DAAJ005_11565.
Step 3: Amylose <=> Starch. Reaction R02110. No gene is listed for this step.
Step 4: Starch <=> Maltodextrin. Starch + n H2O <=> (n+1) Maltodextrin (R11261, EC 3.2.1.68). Catalysed by isoamylase: glgX (DAAJ005_13440).
Step 5: Maltodextrin <=> 1-alpha-D-[(1->4)-alpha-D-Glucosyl](n-1)-alpha-D-glucopyranoside (R01824, EC 5.4.99.15). Catalysed by (1->4)-alpha-D-glucan 1-alpha-D-glucosylmutase: treY (DAAJ005_13450).
Step 6: 1-alpha-D-[(1->4)-alpha-D-Glucosyl](n-1)-alpha-D-glucopyranoside <=> alpha,alpha-Trehalose. 1-alpha-D-[(1->4)-alpha-D-Glucosyl](n-1)-alpha-D-glucopyranoside + H2O <=> alpha,alpha-Trehalose + Maltodextrin (R11256, EC 3.2.1.141). Catalysed by maltooligosyltrehalose trehalohydrolase: treZ (DAAJ005_13445).

Methylcitrate cycle (module M00982, partly present)
Step 1: Oxaloacetate + Propanoyl-CoA <=> 2-Methylcitrate. Reaction R00931. No gene is listed for this step.
Step 2: 2-Methylcitrate <=> 2-Methyl-trans-aconitate. Reaction R11263. No gene is listed for this step.
Step 3: 2-Methyl-trans-aconitate <=> (Z)-But-2-ene-1,2,3-tricarboxylate. Reaction R11264. No gene is listed for this step.
Step 4: (Z)-But-2-ene-1,2,3-tricarboxylate <=> (2S,3R)-3-Hydroxybutane-1,2,3-tricarboxylate. (2S,3R)-3-Hydroxybutane-1,2,3-tricarboxylate <=> (Z)-But-2-ene-1,2,3-tricarboxylate + H2O (R04425, EC 4.2.1.99). Catalysed by aconitate hydratase A / 2-methylisocitrate dehydratase: acnA.
Step 5: (2S,3R)-3-Hydroxybutane-1,2,3-tricarboxylate <=> Succinate. (2S,3R)-3-Hydroxybutane-1,2,3-tricarboxylate <=> Pyruvate + Succinate (R00409, EC 4.1.3.30). Catalysed by isocitrate/methylisocitrate lyase: aceA.
Step 6: Succinate <=> Fumarate. Reaction R02164 (DAAJ005_11630, DAAJ005_11625, sdhC, DAAJ005_11635), as in step 8 of module M00009.
Step 7: Fumarate <=> (S)-Malate. Reaction R01082 (fumC), as in step 9 of module M00009.
Step 8: (S)-Malate <=> Oxaloacetate. Reaction R00342 (DAAJ005_17085), as in step 10 of module M00009.

Ornithine biosynthesis, glutamate => ornithine (module M00028, partly present)
Step 1: L-Glutamate <=> N-Acetyl-L-glutamate. Acetyl-CoA + L-Glutamate <=> CoA + N-Acetyl-L-glutamate (R00259, EC 2.3.1.1). Catalysed by amino-acid N-acetyltransferase: DAAJ005_18020; glutamate N-acetyltransferase / amino-acid N-acetyltransferase: argJ (DAAJ005_15345).
Step 2: N-Acetyl-L-glutamate <=> N-Acetyl-L-glutamate 5-phosphate. ATP + N-Acetyl-L-glutamate <=> ADP + N-Acetyl-L-glutamate 5-phosphate (R02649, EC 2.7.2.8). Catalysed by acetylglutamate kinase: argB (DAAJ005_05195).
Step 3: N-Acetyl-L-glutamate 5-phosphate <=> N-Acetyl-L-glutamate 5-semialdehyde. N-Acetyl-L-glutamate 5-semialdehyde + Orthophosphate + NADP+ <=> N-Acetyl-L-glutamate 5-phosphate + NADPH + H+ (R03443, EC 1.2.1.38). Catalysed by N-acetyl-gamma-glutamyl-phosphate reductase: argC (DAAJ005_05245).
Step 4: N-Acetyl-L-glutamate 5-semialdehyde <=> N-Acetylornithine. Reaction R02283. No gene is listed for this step.
Step 5: N-Acetylornithine <=> L-Ornithine. N-Acetylornithine + L-Glutamate <=> L-Ornithine + N-Acetyl-L-glutamate (R02282, EC 2.3.1.35). Catalysed by glutamate N-acetyltransferase / amino-acid N-acetyltransferase: argJ.

Pantothenate biosynthesis, valine/L-aspartate => pantothenate (module M00119, partly present)
Step 1: L-Valine <=> 3-Methyl-2-oxobutanoic acid. Reaction R01214 (DAAJ005_12210), as in step 5 of module M00019.
Step 2: 3-Methyl-2-oxobutanoic acid <=> 2-Dehydropantoate. 5,10-Methylenetetrahydrofolate + 3-Methyl-2-oxobutanoic acid + H2O <=> Tetrahydrofolate + 2-Dehydropantoate (R01226, EC 2.1.2.11). Catalysed by 3-methyl-2-oxobutanoate hydroxymethyltransferase: panB (DAAJ005_05845).
Step 3: 2-Dehydropantoate <=> (R)-Pantoate. (R)-Pantoate + NADP+ <=> 2-Dehydropantoate + NADPH + H+ (R02472, EC 1.1.1.169). Catalysed by 2-dehydropantoate 2-reductase: DAAJ005_01370, DAAJ005_04100.
Step 4: New starting compound: L-Aspartate <=> beta-Alanine. Reaction R00489. No gene is listed for this step.
Step 5: (R)-Pantoate + beta-Alanine <=> Pantothenate. ATP + (R)-Pantoate + beta-Alanine <=> AMP + Diphosphate + Pantothenate (R02473, EC 6.3.2.1). Catalysed by pantoate--beta-alanine ligase: DAAJ005_08565.

Ornithine biosynthesis, mediated by LysW, glutamate => ornithine (module M00763, partly present)
Step 1: L-Glutamate <=> LysW-L-glutamate. Reaction R10929. No gene is listed for this step.
Step 2: LysW-L-glutamate <=> LysW-L-glutamyl 5-phosphate. LysW-L-glutamate + ATP <=> LysW-L-glutamyl 5-phosphate + ADP (R10930, EC 2.7.2.19). Catalysed by [amino group carrier protein]-L-2-aminoadipate/L-glutamate 6-kinase: DAAJ005_04900.
Step 3: LysW-L-glutamyl 5-phosphate <=> LysW-L-glutamate 5-semialdehyde. LysW-L-glutamyl 5-phosphate + NADPH + H+ <=> LysW-L-glutamate 5-semialdehyde + NADP+ + Orthophosphate (R10931, EC 1.2.1.106). Catalysed by [amino group carrier protein]-6-phospho-L-2-aminoadipate/5-phospho-L-glutamate reductase: DAAJ005_07915.
Step 4: LysW-L-glutamate 5-semialdehyde <=> LysW-L-ornithine. LysW-L-glutamate 5-semialdehyde + L-Glutamate <=> LysW-L-ornithine + 2-Oxoglutarate (R10932, EC 2.6.1.-). Catalysed by [amino-group carrier protein]-gamma-(L-lysyl/L-ornithyl)-L-glutamate aminotransferase: DAAJ005_12805.
Step 5: LysW-L-ornithine <=> L-Ornithine. LysW-L-ornithine + H2O <=> L-Ornithine + alpha-Aminoadipate carrier protein LysW (R10933, EC 3.5.1.132). Catalysed by [amino group carrier protein]-lysine/ornithine hydrolase: DAAJ005_05770.

GABA (gamma-Aminobutyrate) shunt (module M00027, partly present)
Step 1: L-Glutamate <=> 4-Aminobutanoate. Reaction R00261. No gene is listed for this step.
Step 2: 4-Aminobutanoate <=> Succinate semialdehyde. 4-Aminobutanoate + 2-Oxoglutarate <=> Succinate semialdehyde + L-Glutamate (R01648, EC 2.6.1.19). Catalysed by 4-aminobutyrate aminotransferase: DAAJ005_05630.
Step 3: Succinate semialdehyde <=> Succinate. Succinate semialdehyde + NAD+ + H2O <=> Succinate + NADH + H+ (R00713, EC 1.2.1.16). Catalysed by succinate-semialdehyde dehydrogenase / glutarate-semialdehyde dehydrogenase: DAAJ005_13280. Alternatively: Succinate semialdehyde + NADP+ + H2O <=> Succinate + NADPH + H+ (R00714, EC 1.2.1.16, 1.2.1.79). Catalysed by succinate-semialdehyde dehydrogenase / glutarate-semialdehyde dehydrogenase: DAAJ005_13280.

C1-unit interconversion, prokaryotes (module M00140, partly present)
Step 1: Tetrahydrofolate <=> 5,10-Methylenetetrahydrofolate. Reaction R00945 (DAAJ005_07625), as in step 6 of module M00532.
Step 2: 5,10-Methylenetetrahydrofolate <=> 5,10-Methenyltetrahydrofolate. 5,10-Methylenetetrahydrofolate + NADP+ <=> 5,10-Methenyltetrahydrofolate + NADPH (R01220, EC 1.5.1.5). Catalysed by methylenetetrahydrofolate dehydrogenase (NADP+) / methenyltetrahydrofolate cyclohydrolase: DAAJ005_06745, folD (DAAJ005_12595).
Step 3: 5,10-Methenyltetrahydrofolate <=> 10-Formyltetrahydrofolate. 5,10-Methenyltetrahydrofolate + H2O <=> 10-Formyltetrahydrofolate + H+ (R01655, EC 3.5.4.9). Catalysed by methylenetetrahydrofolate dehydrogenase (NADP+) / methenyltetrahydrofolate cyclohydrolase: DAAJ005_06745, folD.
Step 4: 10-Formyltetrahydrofolate <=> Tetrahydrofolate. Reaction R00943. No gene is listed for this step.

Histidine degradation, histidine => N-formiminoglutamate => glutamate (module M00045, partly present)
Step 1: L-Histidine <=> Urocanate. L-Histidine <=> Urocanate + Ammonia (R01168, EC 4.3.1.3). Catalysed by histidine ammonia-lyase: hutH (DAAJ005_11825).
Step 2: Urocanate <=> 4-Imidazolone-5-propanoate. 4-Imidazolone-5-propanoate <=> Urocanate + H2O (R02914, EC 4.2.1.49). Catalysed by urocanate hydratase: hutU (DAAJ005_11845).
Step 3: 4-Imidazolone-5-propanoate <=> N-Formimino-L-glutamate. 4-Imidazolone-5-propanoate + H2O <=> N-Formimino-L-glutamate (R02288, EC 3.5.2.7). Catalysed by imidazolonepropionase: hutI (DAAJ005_11830).
Step 4: N-Formimino-L-glutamate <=> N-Formyl-L-glutamate. Reaction R02286. No gene is listed for this step.
Step 5: N-Formyl-L-glutamate <=> L-Glutamate. Reaction R00525. No gene is listed for this step.

Homoprotocatechuate degradation, homoprotocatechuate => 2-oxohept-3-enedioate (module M00533, partly present)
Step 1: 3,4-Dihydroxyphenylacetate <=> 2-Hydroxy-5-carboxymethylmuconate semialdehyde. Reaction R03303. No gene is listed for this step.
Step 2: 2-Hydroxy-5-carboxymethylmuconate semialdehyde <=> 5-Carboxymethyl-2-hydroxymuconate. 2-Hydroxy-5-carboxymethylmuconate semialdehyde + NAD+ + H2O <=> 5-Carboxymethyl-2-hydroxymuconate + NADH + H+ (R04418, EC 1.2.1.60). Catalysed by 5-carboxymethyl-2-hydroxymuconic-semialdehyde dehydrogenase: hpaE (DAAJ005_01855).
Step 3: 5-Carboxymethyl-2-hydroxymuconate <=> 5-Carboxy-2-oxohept-3-enedioate. Reaction R04379. No gene is listed for this step.
Step 4: 5-Carboxy-2-oxohept-3-enedioate <=> 2-Hydroxyhepta-2,4-dienedioate. 5-Carboxy-2-oxohept-3-enedioate <=> 2-Hydroxyhepta-2,4-dienedioate + CO2 (R04380, EC 4.1.1.68). Catalysed by 5-oxopent-3-ene-1,2,5-tricarboxylate decarboxylase / 2-hydroxyhepta-2,4-diene-1,7-dioate isomerase: DAAJ005_01850.
Step 5: 2-Hydroxyhepta-2,4-dienedioate <=> 2-Oxohept-3-enedioate. 2-Oxohept-3-enedioate <=> 2-Hydroxyhepta-2,4-dienedioate (R04134, EC 5.3.3.-). Catalysed by 5-oxopent-3-ene-1,2,5-tricarboxylate decarboxylase / 2-hydroxyhepta-2,4-diene-1,7-dioate isomerase: DAAJ005_01850.

Isoleucine biosynthesis, pyruvate => 2-oxobutanoate (module M00535, partly present)
Step 1: Pyruvate <=> (R)-2-Methylmalate. Reaction R07399. No gene is listed for this step.
Step 2: (R)-2-Methylmalate <=> 2-Methylmaleate. (R)-2-Methylmalate <=> 2-Methylmaleate + H2O (R03896, EC 4.2.1.35). Catalysed by 3-isopropylmalate/(R)-2-methylmalate dehydratase large subunit: DAAJ005_13765; 3-isopropylmalate/(R)-2-methylmalate dehydratase small subunit: DAAJ005_08445.
Step 3: 2-Methylmaleate <=> D-erythro-3-Methylmalate. 2-Methylmaleate + H2O <=> D-erythro-3-Methylmalate (R03898, EC 4.2.1.35). Catalysed by 3-isopropylmalate/(R)-2-methylmalate dehydratase large subunit: DAAJ005_13765; 3-isopropylmalate/(R)-2-methylmalate dehydratase small subunit: DAAJ005_08445.
Step 4: D-erythro-3-Methylmalate <=> 2-Oxobutanoate. 2-Oxobutanoate + CO2 + NADH + H+ <=> D-erythro-3-Methylmalate + NAD+ (R00994, EC 1.1.1.85). Catalysed by 3-isopropylmalate dehydrogenase: leuB.

Cysteine biosynthesis, methionine => cysteine (module M00609, partly present)
Step 1: L-Methionine <=> S-Adenosyl-L-methionine. Orthophosphate + Diphosphate + S-Adenosyl-L-methionine <=> ATP + L-Methionine + H2O (R00177, EC 2.5.1.6). Catalysed by S-adenosylmethionine synthetase: DAAJ005_15690.
Step 2: S-Adenosyl-L-methionine <=> S-Adenosyl-L-homocysteine. Reaction R10404. No gene is listed for this step.
Step 3: S-Adenosyl-L-homocysteine <=> S-Ribosyl-L-homocysteine. S-Adenosyl-L-homocysteine + H2O <=> S-Ribosyl-L-homocysteine + Adenine (R00194, EC 3.2.2.9). Catalysed by adenosylhomocysteine nucleosidase: DAAJ005_10220.
Step 4: S-Ribosyl-L-homocysteine <=> L-Homocysteine. S-Ribosyl-L-homocysteine <=> (S)-4,5-Dihydroxypentane-2,3-dione + L-Homocysteine (R01291, EC 4.4.1.21). Catalysed by S-ribosylhomocysteine lyase: DAAJ005_03020.
Step 5: L-Homocysteine <=> L-Cystathionine. Reaction R10305. No gene is listed for this step.
Step 6: L-Cystathionine <=> L-Cysteine. Reaction R01001. No gene is listed for this step.

Betaine degradation, bacteria, betaine => pyruvate (module M00975, partly present)
Step 1: Betaine <=> N,N-Dimethylglycine. Reaction R13016. No gene is listed for this step.
Step 2: N,N-Dimethylglycine <=> Sarcosine. Reaction R01564 or R01565 or R13028. No gene is listed for this step.
Step 3: Sarcosine <=> Glycine. Sarcosine + H2O + Oxygen <=> Glycine + Formaldehyde + Hydrogen peroxide (R00610, EC 1.5.3.1). Catalysed by sarcosine oxidase: solA (DAAJ005_04005), solA (DAAJ005_04210).
Step 4: Glycine <=> L-Serine. Reaction R00945 (DAAJ005_07625), as in step 6 of module M00532.
Step 5: L-Serine <=> Pyruvate. L-Serine <=> Pyruvate + Ammonia (R00220, EC 4.3.1.17, 4.3.1.19). Catalysed by L-serine dehydratase: sdaAA (DAAJ005_11820), sdaAB (DAAJ005_11860); threonine dehydratase: ilvA (DAAJ005_10670).

UDP-ManNAc3NAcA biosynthesis, UDP-GlcNAc => UDP-ManNAc3NAcA (module M01035, partly present)
Step 1: UDP-N-acetyl-alpha-D-glucosamine <=> UDP-N-acetyl-2-amino-2-deoxy-D-glucuronate. UDP-N-acetyl-alpha-D-glucosamine + 2 NAD+ + H2O <=> UDP-N-acetyl-2-amino-2-deoxy-D-glucuronate + 2 NADH + 2 H+ (R00421, EC 1.1.1.136). Catalysed by UDP-N-acetyl-D-glucosamine dehydrogenase: DAAJ005_05025.
Step 2: UDP-N-acetyl-2-amino-2-deoxy-D-glucuronate <=> UDP-2-acetamido-2-deoxy-alpha-D-ribo-hex-3-uluronate. UDP-N-acetyl-2-amino-2-deoxy-D-glucuronate + NAD+ <=> UDP-2-acetamido-2-deoxy-alpha-D-ribo-hex-3-uluronate + NADH + H+ (R10140, EC 1.1.1.335). Catalysed by UDP-N-acetyl-2-amino-2-deoxyglucuronate dehydrogenase: DAAJ005_05030.
Step 3: UDP-2-acetamido-2-deoxy-alpha-D-ribo-hex-3-uluronate <=> UDP-2-acetamido-3-amino-2,3-dideoxy-alpha-D-glucuronate. Reaction R10141. No gene is listed for this step.
Step 4: UDP-2-acetamido-3-amino-2,3-dideoxy-alpha-D-glucuronate <=> UDP-2,3-diacetamido-2,3-dideoxy-alpha-D-glucuronate. Acetyl-CoA + UDP-2-acetamido-3-amino-2,3-dideoxy-alpha-D-glucuronate <=> CoA + UDP-2,3-diacetamido-2,3-dideoxy-alpha-D-glucuronate (R10100, EC 2.3.1.201). Catalysed by UDP-2-acetamido-3-amino-2,3-dideoxy-glucuronate N-acetyltransferase: DAAJ005_05035.
Step 5: UDP-2,3-diacetamido-2,3-dideoxy-alpha-D-glucuronate <=> UDP-2,3-diacetamido-2,3-dideoxy-alpha-D-mannuronate. Reaction R09600. No gene is listed for this step.

GDP-D-Rha4N biosynthesis, Fru-6P => GDP-D-Rha4N (module M01006, partly present)
Step 1: D-Fructose 6-phosphate <=> D-Mannose 6-phosphate. D-Mannose 6-phosphate <=> D-Fructose 6-phosphate (R00772, EC 5.3.1.8). Catalysed by mannose-6-phosphate isomerase: DAAJ005_05795.
Step 2: D-Mannose 6-phosphate <=> D-Mannose 1-phosphate. Reaction R01818. No gene is listed for this step.
Step 3: D-Mannose 1-phosphate <=> GDP-mannose. GTP + D-Mannose 1-phosphate <=> Diphosphate + GDP-mannose (R00885, EC 2.7.7.13). Catalysed by mannose-1-phosphate guanylyltransferase: DAAJ005_15010.
Step 4: GDP-mannose <=> GDP-4-dehydro-6-deoxy-D-mannose. Reaction R00888 (gmd), as in step 1 of module M01016.
Step 5: GDP-4-dehydro-6-deoxy-D-mannose <=> GDP-4-amino-4,6-dideoxy-alpha-D-mannose. Reaction R10460. No gene is listed for this step.

Polyamine biosynthesis, arginine => agmatine => putrescine => spermidine (module M00133, partly present)
Step 1: L-Arginine <=> Agmatine. L-Arginine <=> Agmatine + CO2 (R00566, EC 4.1.1.19). Catalysed by arginine decarboxylase: speA (DAAJ005_14535).
Step 2: Agmatine <=> Putrescine. Agmatine + H2O <=> Putrescine + Urea (R01157, EC 3.5.3.11). Catalysed by agmatinase: speB (DAAJ005_11835).
Step 3: New starting compound: S-Adenosyl-L-methionine <=> S-Adenosylmethioninamine. Reaction R00178. No gene is listed for this step.
Step 4: S-Adenosylmethioninamine + Putrescine <=> Spermidine. Reaction R01920. No gene is listed for this step.

Propanoyl-CoA metabolism, propanoyl-CoA => succinyl-CoA (module M00741, partly present)
Step 1: Propanoyl-CoA <=> (S)-Methylmalonyl-CoA. Reaction R01859. No gene is listed for this step.
Step 2: (S)-Methylmalonyl-CoA <=> (R)-Methylmalonyl-CoA. (R)-Methylmalonyl-CoA <=> (S)-Methylmalonyl-CoA (R02765, EC 5.1.99.1). Catalysed by methylmalonyl-CoA/ethylmalonyl-CoA epimerase: mce (DAAJ005_06490).
Step 3: (R)-Methylmalonyl-CoA <=> Succinyl-CoA (R00833, EC 5.4.99.2). Catalysed by methylmalonyl-CoA mutase: scpA (DAAJ005_12100); methylmalonyl-CoA mutase, N-terminal domain: DAAJ005_08175; methylmalonyl-CoA mutase, C-terminal domain: DAAJ005_05650.

Assimilatory nitrate reduction, nitrate => ammonia (module M00531, partly present)
Step 1: Nitrate <=> Nitrite. Nitrite + Acceptor + H2O <=> Nitrate + Reduced acceptor (R00798, EC 1.7.99.-). Catalysed by assimilatory nitrate reductase catalytic subunit: DAAJ005_11695.
Step 2: Nitrite <=> Ammonia. Ammonia + 3 NAD+ + 2 H2O <=> Nitrite + 3 NADH + 3 H+ (R00787, EC 1.7.1.15). Catalysed by nitrite reductase (NADH) small subunit: DAAJ005_16505.

Phosphatidylethanolamine (PE) biosynthesis, PA => PS => PE (module M00093, partly present)
Step 1: Phosphatidate <=> CDP-diacylglycerol. CTP + Phosphatidate <=> Diphosphate + CDP-diacylglycerol (R01799, EC 2.7.7.41). Catalysed by phosphatidate cytidylyltransferase: DAAJ005_08475.
Step 2: CDP-diacylglycerol <=> Phosphatidylserine. Reaction R01800. No gene is listed for this step.
Step 3: Phosphatidylserine <=> Phosphatidylethanolamine. Phosphatidylserine <=> Phosphatidylethanolamine + CO2 (R02055, EC 4.1.1.65). Catalysed by phosphatidylserine decarboxylase: DAAJ005_02970.

UDP-Xyl/L-Ara biosynthesis, UDP-Glc => UDP-Xyl => UDP-L-Ala (module M00997, partly present)
Step 1: UDP-glucose <=> UDP-glucuronate. UDP-glucose + H2O + 2 NAD+ <=> UDP-glucuronate + 2 NADH + 2 H+ (R00286, EC 1.1.1.22). Catalysed by UDPglucose 6-dehydrogenase: DAAJ005_16715.
Step 2: UDP-glucuronate <=> UDP-D-xylose. UDP-glucuronate <=> UDP-D-xylose + CO2 (R01384, EC 4.1.1.35). Catalysed by UDP-glucuronate decarboxylase: DAAJ005_16710.
Step 3: UDP-D-xylose <=> UDP-L-arabinose. Reaction R01473. No gene is listed for this step.

Zeaxanthin biosynthesis, lycopene => beta-carotene => zeaxanthin (module M01045, partly present)
Step 1: Lycopene <=> gamma-Carotene (R05341, EC 5.5.1.19). Catalysed by lycopene beta-cyclase: DAAJ005_11865; lycopene beta-cyclase: DAAJ005_15620.
Step 2: gamma-Carotene <=> beta-Carotene (R03824, EC 5.5.1.19). Catalysed by lycopene beta-cyclase: DAAJ005_11865; lycopene beta-cyclase: DAAJ005_15620.
Step 3: beta-Carotene => beta-Cryptoxanthin. Reaction R07558. No gene is listed for this step.
Step 4: beta-Cryptoxanthin => Zeaxanthin. Reaction R07559. No gene is listed for this step.

Further reactions
- Propenoyl-CoA <=> Propanoyl-CoA. Propanoyl-CoA + NADP+ <=> Propenoyl-CoA + NADPH + H+ (R00919, EC 1.3.1.-). Catalysed by acrylyl-CoA reductase (NADPH): DAAJ005_13085.
- Catechol <=> 2-Hydroxymuconate semialdehyde. Catechol + Oxygen <=> 2-Hydroxymuconate semialdehyde (R00816, EC 1.13.11.2). Catalysed by catechol 2,3-dioxygenase: DAAJ005_06505.
- 2-Hydroxymuconate <=> gamma-Oxalocrotonate (R03966, EC 5.3.2.6). Catalysed by 4-oxalocrotonate tautomerase: DAAJ005_04575.
- 4-Methylcatechol <=> 2-Hydroxy-5-methyl-cis,cis-muconic semialdehyde. 4-Methylcatechol + Oxygen <=> 2-Hydroxy-5-methyl-cis,cis-muconic semialdehyde (R05295, EC 1.13.11.2). Catalysed by catechol 2,3-dioxygenase: DAAJ005_06505.
- 2-Hydroxy-5-methyl-cis,cis-muconate <=> 2-Oxo-5-methyl-cis-muconate (R05389, EC 5.3.2.6). Catalysed by 4-oxalocrotonate tautomerase: DAAJ005_04575.
- 3-Oxo-OPC8-CoA <=> OPC6-CoA. OPC6-CoA + Acetyl-CoA <=> CoA + 3-Oxo-OPC8-CoA (R07891, EC 2.3.1.16). Catalysed by acetyl-CoA acyltransferase: DAAJ005_01475, DAAJ005_12755.
- 3-Oxo-OPC6-CoA <=> OPC4-CoA. OPC4-CoA + Acetyl-CoA <=> CoA + 3-Oxo-OPC6-CoA (R07895, EC 2.3.1.16). Catalysed by acetyl-CoA acyltransferase: DAAJ005_01475, DAAJ005_12755.
- 3-Oxo-OPC4-CoA <=> (+)-7-Isojasmonic acid CoA. (+)-7-Isojasmonic acid CoA + Acetyl-CoA <=> CoA + 3-Oxo-OPC4-CoA (R07899, EC 2.3.1.16). Catalysed by acetyl-CoA acyltransferase: DAAJ005_01475, DAAJ005_12755.
- (R)-(Homo)2-citrate <=> cis-(Homo)2-aconitate. (R)-(Homo)2-citrate <=> cis-(Homo)2-aconitate + H2O (R10392, EC 4.2.1.114). Catalysed by methanogen homoaconitase large subunit: DAAJ005_11930; methanogen homoaconitase small subunit: DAAJ005_09955.
- cis-(Homo)2-aconitate <=> (-)-threo-Iso(homo)2-citrate. cis-(Homo)2-aconitate + H2O <=> (-)-threo-Iso(homo)2-citrate (R10393, EC 4.2.1.114). Catalysed by methanogen homoaconitase large subunit: DAAJ005_11930; methanogen homoaconitase small subunit: DAAJ005_09955.
- (R)-(Homo)2-citrate <=> (-)-threo-Iso(homo)2-citrate (R10391, EC 4.2.1.114). Catalysed by methanogen homoaconitase large subunit: DAAJ005_11930; methanogen homoaconitase small subunit: DAAJ005_09955.
- (R)-(Homo)3-citrate <=> cis-(Homo)3-aconitate. (R)-(Homo)3-citrate <=> cis-(Homo)3-aconitate + H2O (R10395, EC 4.2.1.114). Catalysed by methanogen homoaconitase large subunit: DAAJ005_11930; methanogen homoaconitase small subunit: DAAJ005_09955.
- cis-(Homo)3-aconitate <=> (-)-threo-Iso(homo)3-citrate. cis-(Homo)3-aconitate + H2O <=> (-)-threo-Iso(homo)3-citrate (R10396, EC 4.2.1.114). Catalysed by methanogen homoaconitase large subunit: DAAJ005_11930; methanogen homoaconitase small subunit: DAAJ005_09955.
- (R)-(Homo)3-citrate <=> (-)-threo-Iso(homo)3-citrate (R10394, EC 4.2.1.114). Catalysed by methanogen homoaconitase large subunit: DAAJ005_11930; methanogen homoaconitase small subunit: DAAJ005_09955.
- (2S)-Ethylmalonyl-CoA <=> (2R)-Ethylmalonyl-CoA (R09979, EC 5.1.99.1). Catalysed by methylmalonyl-CoA/ethylmalonyl-CoA epimerase: mce.
- 2-Oxoglutarate <=> L-Glutamate. L-Glutamate + NADP+ + H2O <=> 2-Oxoglutarate + Ammonia + NADPH + H+ (R00248, EC 1.4.1.13, 1.4.1.3, 1.4.1.4). Catalysed by glutamate dehydrogenase (NAD(P)+): DAAJ005_06250, DAAJ005_06255; glutamate dehydrogenase (NADP+): DAAJ005_09145; glutamate synthase (NADPH) large chain: DAAJ005_05720; glutamate synthase (NADPH) small chain: DAAJ005_05715.
- D-Erythrose 4-phosphate + Glycerone phosphate <=> Sedoheptulose 1,7-bisphosphate. Sedoheptulose 1,7-bisphosphate <=> Glycerone phosphate + D-Erythrose 4-phosphate (R01829, EC 4.1.2.13). Catalysed by fructose-bisphosphate aldolase, class II: DAAJ005_03955, fba.
- 5'-Methylthioadenosine <=> 5-Methylthio-D-ribose. 5'-Methylthioadenosine + H2O <=> Adenine + 5-Methylthio-D-ribose (R01401, EC 3.2.2.9). Catalysed by adenosylhomocysteine nucleosidase: DAAJ005_10220.
- 5'-Methylthioadenosine <=> S-Methyl-5-thio-D-ribose 1-phosphate. 5'-Methylthioadenosine + Orthophosphate <=> Adenine + S-Methyl-5-thio-D-ribose 1-phosphate (R01402, EC 2.4.2.28). Catalysed by purine-nucleoside/S-methyl-5'-thioadenosine phosphorylase / adenosine deaminase: pgeF.
- Sirohydrochlorin <=> Cobalt-sirohydrochlorin. Sirohydrochlorin + Cobalt ion <=> Cobalt-sirohydrochlorin + 2 H+ (R05807, EC 4.99.1.3). Catalysed by sirohydrochlorin cobaltochelatase: DAAJ005_04545.
- trans-Anhydromevalonate 5-phosphate <=> Isopentenyl phosphate. trans-Anhydromevalonate 5-phosphate <=> Isopentenyl phosphate + CO2 (R12895, EC 4.1.1.126). Catalysed by flavin prenyltransferase: DAAJ005_12300.
- 5-Oxopentanoate <=> Glutarate. 5-Oxopentanoate + NAD+ + H2O <=> Glutarate + NADH + H+ (R02401, EC 1.2.1.20). Catalysed by succinate-semialdehyde dehydrogenase / glutarate-semialdehyde dehydrogenase: DAAJ005_13280.
- Glutaryl-CoA <=> Crotonoyl-CoA. Glutaryl-CoA + Electron-transferring flavoprotein <=> Crotonoyl-CoA + Reduced electron-transferring flavoprotein + CO2 (R02488, EC 1.3.8.6). Catalysed by glutaryl-CoA dehydrogenase: DAAJ005_01090, DAAJ005_12865.
- (1R,6R)-6-Hydroxy-2-succinylcyclohexa-2,4-diene-1-carboxylate <=> 2-Succinylbenzoate. 2-Succinylbenzoate + H2O <=> (1R,6R)-6-Hydroxy-2-succinylcyclohexa-2,4-diene-1-carboxylate (R04031, EC 4.2.1.113). Catalysed by o-succinylbenzoate synthase: menC (DAAJ005_06065).
- 1,4-Dihydroxy-2-naphthoyl-CoA <=> 1,4-Dihydroxy-2-naphthoate. 1,4-Dihydroxy-2-naphthoyl-CoA + H2O <=> 1,4-Dihydroxy-2-naphthoate + CoA (R07262, EC 3.1.2.28). Catalysed by 1,4-dihydroxy-2-naphthoyl-CoA hydrolase: DAAJ005_06350, DAAJ005_09150.
- L-2-Aminoadipate <=> 2-Oxoadipate. L-2-Aminoadipate + 2-Oxoglutarate <=> 2-Oxoadipate + L-Glutamate (R01939, EC 2.6.1.39). Catalysed by 2-aminoadipate transaminase: DAAJ005_14730.
- D-Glycerate <=> 2-Phospho-D-glycerate. D-Glycerate + ATP <=> 2-Phospho-D-glycerate + ADP (R08572, EC 2.7.1.165). Catalysed by glycerate 2-kinase: DAAJ005_17805.
- Uridine <=> alpha-D-Ribose 1-phosphate. Uridine + Orthophosphate <=> Uracil + alpha-D-Ribose 1-phosphate (R01876, EC 2.4.2.2). Catalysed by pyrimidine-nucleoside phosphorylase: DAAJ005_03560.
- Riboflavin <=> FMN. ATP + Riboflavin <=> ADP + FMN (R00549, EC 2.7.1.26). Catalysed by riboflavin kinase / FMN adenylyltransferase: ribF (DAAJ005_07520).
- FMN <=> FAD. ATP + FMN <=> Diphosphate + FAD (R00161, EC 2.7.7.2). Catalysed by riboflavin kinase / FMN adenylyltransferase: ribF.
- Demethylmenaquinol <=> Menaquinol. Demethylmenaquinol + S-Adenosyl-L-methionine <=> Menaquinol + S-Adenosyl-L-homocysteine (R09736, EC 2.1.1.163). Catalysed by demethylmenaquinone methyltransferase / 2-methoxy-6-polyprenyl-1,4-benzoquinol methylase: ubiE (DAAJ005_02270).
- 4-Hydroxybenzoate + all-trans-Polyprenyl diphosphate <=> 4-Hydroxy-3-polyprenylbenzoate. all-trans-Polyprenyl diphosphate + 4-Hydroxybenzoate <=> 4-Hydroxy-3-polyprenylbenzoate + Diphosphate (R05000, EC 2.5.1.39). Catalysed by 4-hydroxybenzoate polyprenyltransferase: DAAJ005_02215.
- 4-Hydroxy-3-polyprenylbenzoate <=> 2-Polyprenylphenol. 2-Polyprenylphenol + CO2 <=> 4-Hydroxy-3-polyprenylbenzoate (R04985, EC 4.1.1.98). Catalysed by 4-hydroxy-3-polyprenylbenzoate decarboxylase: DAAJ005_04220; flavin prenyltransferase: DAAJ005_12300.
- 2-Methoxy-6-all-trans-polyprenyl-1,4-benzoquinol <=> 5-Methoxy-2-methyl-3-(all-trans-polyprenyl)benzene-1,4-diol. S-Adenosyl-L-methionine + 2-Methoxy-6-all-trans-polyprenyl-1,4-benzoquinol <=> S-Adenosyl-L-homocysteine + 5-Methoxy-2-methyl-3-(all-trans-polyprenyl)benzene-1,4-diol (R09737, EC 2.1.1.201). Catalysed by demethylmenaquinone methyltransferase / 2-methoxy-6-polyprenyl-1,4-benzoquinol methylase: ubiE.
- Xylitol <=> D-Xylulose. Xylitol + NAD+ <=> D-Xylulose + NADH + H+ (R01896, EC 1.1.1.14). Catalysed by L-iditol 2-dehydrogenase: DAAJ005_01590.
- D-Xylulose <=> D-Xylulose 5-phosphate. ATP + D-Xylulose <=> ADP + D-Xylulose 5-phosphate (R01639, EC 2.7.1.17). Catalysed by xylulokinase: xylB (DAAJ005_01540), DAAJ005_01765.
- trans-Cinnamate <=> cis-3-(3-Carboxyethenyl)-3,5-cyclohexadiene-1,2-diol. trans-Cinnamate + Oxygen + NADH + H+ <=> cis-3-(3-Carboxyethenyl)-3,5-cyclohexadiene-1,2-diol + NAD+ (R06783, EC 1.14.12.19). Catalysed by 3-phenylpropionate/trans-cinnamate dioxygenase ferredoxin component: DAAJ005_16490.
- L-Tryptophan <=> L-Formylkynurenine. L-Tryptophan + Oxygen <=> L-Formylkynurenine (R00678, EC 1.13.11.11). Catalysed by tryptophan 2,3-dioxygenase: DAAJ005_01545.
- L-Formylkynurenine <=> L-Kynurenine. L-Formylkynurenine + H2O <=> Formate + L-Kynurenine (R01959, EC 3.5.1.9). Catalysed by arylformamidase: DAAJ005_01310.
- 3-Hydroxy-L-kynurenine <=> 3-Hydroxyanthranilate. 3-Hydroxy-L-kynurenine + H2O <=> 3-Hydroxyanthranilate + L-Alanine (R02668, EC 3.7.1.3). Catalysed by kynureninase: kynU (DAAJ005_01550).
- Nicotinate D-ribonucleotide <=> Deamino-NAD+. ATP + Nicotinate D-ribonucleotide <=> Diphosphate + Deamino-NAD+ (R03005, EC 2.7.7.1). Catalysed by HTH-type transcriptional regulator, transcriptional repressor of NAD biosynthesis genes: DAAJ005_15945; bifunctional NMN adenylyltransferase/nudix hydrolase: DAAJ005_02705.
- Oxaloacetate <=> L-Aspartate. L-Aspartate + 2-Oxoglutarate <=> Oxaloacetate + L-Glutamate (R00355, EC 2.6.1.1). Catalysed by aspartate aminotransferase: DAAJ005_14365.
- Anthraniloyl-CoA <=> 2-Methylquinolin-4-ol. Anthraniloyl-CoA + 2 Malonyl-CoA <=> 2-Methylquinolin-4-ol + 3 CO2 + 3 CoA (R12049, EC 2.3.1.-). Catalysed by acyl carrier protein: acpP (DAAJ005_05950).
- Indoleglycerol phosphate <=> Indole. Indoleglycerol phosphate <=> Indole + D-Glyceraldehyde 3-phosphate (R02340, EC 4.2.1.20). Catalysed by tryptophan synthase alpha chain: DAAJ005_08850; tryptophan synthase beta chain: trpB.
- Acetate <=> Acetyl-CoA. ATP + Acetate + CoA <=> AMP + Diphosphate + Acetyl-CoA (R00235, EC 6.2.1.1). Catalysed by acetyl-CoA synthetase: DAAJ005_05100, acs (DAAJ005_16340).
- L-Gulonate <=> L-Gulono-1,4-lactone. L-Gulono-1,4-lactone + H2O <=> L-Gulonate (R02933, EC 3.1.1.17). Catalysed by gluconolactonase: DAAJ005_01935, DAAJ005_03825.
